# Cardiolipin Biosynthesis CL(18:2(9Z,12Z)/18:0/20:5(5Z,8Z,11Z,14Z,17Z)/14:0) (PW300731)

Organism: Mus musculus
Category: Metabolic
Propagated by homology from PW219023

## Summary
Cardiolipin (CL) is an important component of the inner mitochondrial membrane where it constitutes about 20% of the total lipid composition. It is essential for the optimal function of numerous enzymes that are involved in mitochondrial energy metabolism (Wikipedia). Cardiolipin biosynthesis occurs mainly in the mitochondria, but there also exists an alternative synthesis route for CDP-diacylglycerol that takes place in the endoplasmic reticulum. This second route may supplement this pathway. All membrane-localized enzymes are coloured dark green in the image. First, dihydroxyacetone phosphate (or glycerone phosphate) from glycolysis is used by the cytosolic enzyme glycerol-3-phosphate dehydrogenase [NAD(+)] to synthesize sn-glycerol 3-phosphate. Second, the mitochondrial outer membrane enzyme glycerol-3-phosphate acyltransferase esterifies an acyl-group to the sn-1 position of sn-glycerol 3-phosphate to form 1-acyl-sn-glycerol 3-phosphate (lysophosphatidic acid or LPA). Third, the enzyme 1-acyl-sn-glycerol-3-phosphate acyltransferase converts LPA into phosphatidic acid (PA or 1,2-diacyl-sn-glycerol 3-phosphate) by esterifying an acyl-group to the sn-2 position of the glycerol backbone. PA is then transferred to the inner mitochondrial membrane to continue cardiolipin synthesis. Fourth, magnesium-dependent phosphatidate cytidylyltransferase catalyzes the conversion of PA into CDP-diacylglycerol. Fifth, CDP-diacylglycerol--glycerol-3-phosphate 3-phosphatidyltransferase synthesizes phosphatidylglycerophosphate (PGP). Sixth, phosphatidylglycerophosphatase and protein-tyrosine phosphatase dephosphorylates PGP to form phosphatidylglycerol (PG). Last, cardiolipin synthase catalyzes the synthesis of cardiolipin by transferring a phosphatidyl group from a second CDP-diacylglycerol to PG. It requires a divalent metal cation cofactor.

## Reactions among these elements
1. Dihydroxyacetone phosphate + NADH => Glycerol 3-phosphate + NAD; catalyst: Glycerol-3-phosphate dehydrogenase [NAD(+)], cytoplasmic (Gpd1)
2. Linoleoyl-CoA + Glycerol 3-phosphate => Coenzyme A + LysoPA(18:2(9Z,12Z)/0:0); catalyst: Glycerol-3-phosphate acyltransferase (Gpam), glycerol-3-phosphate acyltransferase
3. LysoPA(18:2(9Z,12Z)/0:0) + Stearoyl-CoA => PA(18:2(9Z,12Z)/18:0) + Coenzyme A; catalyst: 1-Acyl-sn-glycerol-3-phosphate acyltransferase epsilon (Agpat5)
4. Cytidine triphosphate + PA(18:2(9Z,12Z)/18:0) => Pyrophosphate + CDP-DG(18:2(9Z,12Z)/18:0); catalyst: Phosphatidate cytidylyltransferase 2 (Cds2)
5. CDP-DG(18:2(9Z,12Z)/18:0) + Glycerol 3-phosphate => PGP(18:2(9Z,12Z)/18:0) + Cytidine monophosphate; catalyst: CDP-diacylglycerol--glycerol-3-phosphate 3-phosphatidyltransferase, mitochondrial (Pgs1)

## Proteins
Glycerol-3-phosphate dehydrogenase [NAD(+)], cytoplasmic (Gpd1, P13707); Glycerol-3-phosphate dehydrogenase [NAD(+)], cytoplasmic (Gpd1, Q5DTS5); 1-Acyl-sn-glycerol-3-phosphate acyltransferase epsilon (Agpat5, Q9D1E8); 1-acyl-sn-glycerol-3-phosphate acyltransferase epsilon (Agpat5, Q8CGN6); Phosphatidate cytidylyltransferase 2 (Cds2, Q99L43); Phosphatidate cytidylyltransferase 2 (Cds2, Q6NSU1); CDP-diacylglycerol--glycerol-3-phosphate 3-phosphatidyltransferase, mitochondrial (Pgs1, Q8BHF7); CDP-diacylglycerol--glycerol-3-phosphate 3-phosphatidyltransferase, mitochondrial (Pgs1, Q8R4R7); Phosphatidylglycerophosphatase and protein-tyrosine phosphatase 1 (Ptpmt1, Q66GT5); Phosphatidylglycerophosphatase and protein-tyrosine phosphatase 1 (Ptpmt1, Q9D622); Glycerol-3-phosphate acyltransferase; Cardiolipin synthase

## Genes in the diagram
Gpam, Crls1

## Metabolites
CDP-DG(18:2(9Z,12Z)/18:0); Coenzyme A; Cytidine monophosphate; Cytidine triphosphate; Dihydroxyacetone phosphate; Glycerol 3-phosphate; Hydrogen Ion; Linoleoyl-CoA; LysoPA(18:2(9Z,12Z)/0:0); NAD; NADH; PA(18:2(9Z,12Z)/18:0); PG(16:0/16:0); PGP(18:2(9Z,12Z)/18:0); Phosphate; Pyrophosphate; Stearoyl-CoA; Water